One subsystem of HB (cumbof/muODE), a genome-scale metabolic model of an organism or community that the file does not name: 13 reactions and 3 genes.

- H+ + 4-Hydroxyphenylacetate => CO2 + p-Cresol in the cytosol. 4-hydroxyphenylacetate carboxy-lyase (EC 4.1.1.83), encoded by DS996846_1_2.
- L-Tyrosine + 4-methylthio 2-oxobutyrate <=> L-Methionine + p-hydroxyphenylpyruvate in the cytosol. methionine aminotransferase (EC 2.6.1.1, 2.6.1.57, 2.6.1.5, 2.6.1.27), encoded by DS996843_1_130 or DS996848_1_51.
- L-Glutamate + 4-methylthio 2-oxobutyrate <=> 2-Oxoglutarate + L-Methionine in the cytosol. 2-keto-4-methylthiobutyrate transamination (EC 2.6.1.1, 2.6.1.57, 2.6.1.27), encoded by DS996843_1_130 or DS996848_1_51.
- 2-Oxoglutarate + L-Aspartate <=> L-Glutamate + Oxaloacetate in the cytosol. L-Aspartate:2-oxoglutarate aminotransferase (EC 2.6.1.1, 2.6.1.57, 2.6.1.27), encoded by DS996843_1_130 or DS996848_1_51.
- 2-Oxoglutarate + L-Tryptophan <=> L-Glutamate + Indolepyruvate in the cytosol. L-Tryptophan:2-oxoglutarate aminotransferase (EC 2.6.1.1, 2.6.1.57, 2.6.1.27), encoded by DS996843_1_130 or DS996848_1_51.
- 2-Oxoglutarate + L-Phenylalanine <=> L-Glutamate + Phenylpyruvate in the cytosol. L-Phenylalanine:2-oxoglutarate aminotransferase (EC 2.6.1.1, 2.6.1.57, 2.6.1.27), encoded by DS996843_1_130 or DS996848_1_51.
- 2-Oxoglutarate + L-Tyrosine <=> L-Glutamate + p-hydroxyphenylpyruvate in the cytosol. L-Tyrosine:2-oxoglutarate aminotransferase (EC 2.6.1.1, 2.6.1.57, 2.6.1.27), encoded by DS996843_1_130 or DS996848_1_51.
- 2-Oxoglutarate + L-Cysteine <=> L-Glutamate + Mercaptopyruvate in the cytosol. L-Cysteine:2-oxoglutarate aminotransferase (EC 2.6.1.1, 2.6.1.57, 2.6.1.27), encoded by DS996843_1_130 or DS996848_1_51.
- 2-Oxoglutarate + L-Cysteate <=> L-Glutamate + 3-Sulfopyruvate in the cytosol. L-Cysteate:2-oxoglutarate aminotransferase (EC 2.6.1.1, 2.6.1.57, 2.6.1.27), encoded by DS996843_1_130 or DS996848_1_51.
- 2-Oxoglutarate + 3-Sulfinoalanine <=> L-Glutamate + 3-Sulfinopyruvate in the cytosol. 3-Sulfino-L-alanine:2-oxoglutarate aminotransferase (EC 2.6.1.1, 2.6.1.57, 2.6.1.27), encoded by DS996843_1_130 or DS996848_1_51.
- 2-Oxoglutarate + 5-Hydroxy-L-tryptophan <=> L-Glutamate + 5-Hydroxyindolepyruvate in the cytosol. 5-Hydroxy-L-tryptophan:2-oxoglutarate aminotransferase (EC 2.6.1.1, 2.6.1.57, 2.6.1.27), encoded by DS996843_1_130 or DS996848_1_51.
- 2-Oxoglutarate + (2S,4R)-2-amino-4-hydroxypentanedioate <=> L-Glutamate + (2R)-2-hydroxy-4-oxopentanedioate in the cytosol. L-erythro-4-Hydroxyglutamate:2-oxoglutarate aminotransferase (EC 2.6.1.1, 2.6.1.57, 2.6.1.27), encoded by DS996843_1_130 or DS996848_1_51.
- Oxaloacetate + Pretyrosine <=> L-Aspartate + Prephenate in the cytosol. L-arogenate:2-oxoglutarate aminotransferase (EC 2.6.1.1, 2.6.1.57, 2.6.1.27), encoded by DS996843_1_130 or DS996848_1_51.

Genes: DS996843_1_130, DS996848_1_51, DS996846_1_2

Subsystem: L-tyrosine degradation IV (to 4-methylphenol)